Glycosylphosphatidylinositol (GPI)-anchor biosynthesis in The Consensus Genome-Scale Metabolic Model of Yeast
Subsystem of yHMPu5000034710_Kluyveromyces_dobzhanskii (Yeast-Species-GEMs, models), a genome-scale metabolic model of The Consensus Genome-Scale Metabolic Model of Yeast. It holds 6 reactions and 8 genes.

- 6-(N-acetyl-alpha-D-glucosaminyl)-1-phosphatidyl-1D-myo-inositol + H2O ⇌ 6-(alpha-D-glucosaminyl)-1-phosphatidyl-1D-myo-inositol + acetate + H+ in the endoplasmic reticulum. GPI-anchor assembly, step 2 (EC 3.5.1.89), encoded by GPI12 [A0A0A8L3H8_9SACH]. KEGG R03482; MetaNetX MNXR95257.
- 6-(alpha-D-glucosaminyl)-1-phosphatidyl-1D-myo-inositol + palmitoyl-CoA ⇌ 6-(alpha-D-glucosaminyl)-O-acyl-1-phosphatidyl-1D-myo-inositol + CoA in the endoplasmic reticulum. acylation of GPI inositol at 2 position, GPI-anchor assembly, step 3 (EC 2.3.-.-), encoded by GWT1 [A0A0A8LAV8_9SACH].
- 6-(alpha-D-glucosaminyl)-O-acyl-1-phosphatidyl-1D-myo-inositol + dolichyl D-mannosyl phosphate ⇌ 6-O-[alpha-D-mannosyl-(1->4)-alpha-D-glucosaminyl]-O-acyl-1-phosphatidyl-1D-myo-inositol + dolichyl phosphate in the endoplasmic reticulum. GPI-anchor assembly, step 5 (EC 2.4.1.-), encoded by PBN1 [A0A0A8L3C7_9SACH] and GPI14 [A0A0A8L690_9SACH].
- 6-O-[alpha-D-mannosyl-(1->4)-alpha-D-glucosaminyl]-O-acyl-1-phosphatidyl-1D-myo-inositol + phosphatidylethanolamine backbone ⇌ 6-O-{2-O-[(2-aminoethyl)phosphoryl]-alpha-D-mannosyl-(1->4)-alpha-D-glucosaminyl}-O-acyl-1-phosphatidyl-1D-myo-inositol in the endoplasmic reticulum. GPI-anchor assembly, step 6 (EC 2.-.-.-), encoded by MCD4 [A0A0A8L255_9SACH].
- 6-O-{alpha-D-mannosyl-(1->6)-2-O-[(2-aminoethyl)phosphoryl]-alpha-D-mannosyl-(1->4)-alpha-D-glucosaminyl}-O-acyl-1-phosphatidyl-1D-myo-inositol + dolichyl D-mannosyl phosphate ⇌ 6-O-{alpha-D-mannosyl-(1->2)-alpha-D-mannosyl-(1->6)-2-O-[(2-aminoethyl)phosphoryl]-alpha-D-mannosyl-(1->4)-alpha-D-glucosaminyl}-O-acyl-1-phosphatidyl-1D-myo-inositol in the endoplasmic reticulum. GPI-anchor assembly, step 8 (EC 2.4.1.-), encoded by GPI10 [A0A0A8L9I5_9SACH].
- 6-O-{alpha-D-mannosyl-(1->2)-alpha-D-mannosyl-(1->6)-2-O-[(2-aminoethyl)phosphoryl]-alpha-D-mannosyl-(1->4)-alpha-D-glucosaminyl}-O-acyl-1-phosphatidyl-1D-myo-inositol + phosphatidylethanolamine backbone ⇌ 6-[6-(2-aminoethylphosphoryl)-alpha-mannosyl-(1->6)-2-(2-aminoethylphosphoryl)-alpha-mannosyl-(1->6)-alpha-2-(2-aminoethylphosphoryl)mannosyl-(1->4)-alpha-glucosaminyl]-O-acyl-1-phosphatidyl-1D-myo-inositol + diglyceride backbone in the endoplasmic reticulum. GPI-anchor assembly, step 9 (EC 2.-.-.-), encoded by GPI11 [A0A0A8L2T4_9SACH] or GPI13 [A0A0A8L514_9SACH].

Genes: GWT1, GPI12, PBN1, GPI14, MCD4, GPI10, GPI11, GPI13